Biosynthesis of various plant secondary metabolites - Pseudomonas sp. SD17-1
KEGG pathway psdd00999
Organism: Pseudomonas sp. SD17-1 (Prokaryotes > Bacteria > other Gammaproteobacteria > Pseudomonas)
Projected from a reference pathway through KEGG orthologs, so not all of it need apply to this organism.
Only part of this genome's gene assignments is listed here.
Class: Metabolism > Biosynthesis of other secondary metabolites

[Reactions]
- L-Methionine => S-Adenosyl-L-methionine. Orthophosphate + Diphosphate + S-Adenosyl-L-methionine <=> ATP + L-Methionine + H2O (R00177, EC 2.5.1.6). Catalysed by S-adenosylmethionine synthetase: metK (N0B28_01975).
